De Novo Triacylglycerol Biosynthesis TG(21:0/a-13:0/i-24:0) (SMP0109623, PW110666)

Organism: Bos taurus
Category: Metabolic

Summary
A triglyceride (TG, triacylglycerol, TAG, or triacylglyceride) is an ester derived from glycerol and three fatty acids. Triglycerides are the main constituents of body fat in humans and other animals, as well as vegetable fat. They are also present in the blood to enable the bidirectional transference of adipose fat and blood glucose from the liver, and are a major component of human skin oils (Wikipedia). De novo biosynthesis of triglycerides is also known as the phosphatidic acid pathway, and it is mainly associated with the liver and adipose tissue. All membrane-localized enzymes are coloured dark green in the image. First, dihydroxyacetone phosphate (or glycerone phosphate) from glycolysis is used by the cytosolic enzyme glycerol-3-phosphate dehydrogenase [NAD(+)] to synthesize sn-glycerol 3-phosphate. Second, the mitochondrial outer membrane enzyme glycerol-3-phosphate acyltransferase esterifies an acyl-group to the sn-1 position of sn-glycerol 3-phosphate to form 1-acyl-sn-glycerol 3-phosphate (lysophosphatidic acid or LPA). The next three steps are localized to the endoplasmic reticulum membrane. The enzyme 1-acyl-sn-glycerol-3-phosphate acyltransferase converts LPA into phosphatidic acid (1,2-diacyl-sn-glycerol 3-phosphate) by esterifying an acyl-group to the sn-2 position of the glycerol backbone. Next, magnesium-dependent phosphatidate phosphatase catalyzes the conversion of phosphatidic acid into diacylglycerol. Last, the enzyme diacylglycerol O-acyltransferase synthesizes triacylglycerol from diacylglycerol and a fatty acyl-CoA.

Proteins
Glycerol-3-phosphate dehydrogenase [NAD(+)], cytoplasmic (GPD1, Q5EA88); Dihydroxyacetone phosphate acyltransferase (GNPAT, A4IF87); Lipin 1 (LPIN1, E1BPE8); Diacylglycerol O-acyltransferase 1 (DGAT1, Q8MK44); 1-acyl-sn-glycerol-3-phosphate acyltransferase alpha (AGPAT1, Q95JH2)

Metabolites
Anteisotridecanoyl-CoA; Coenzyme A; DG(21:0/a-13:0/0:0); Dihydroxyacetone phosphate; Glycerol 3-phosphate; Heneicosanoyl-CoA; Hydrogen Ion; Isotetracosanoyl-CoA; LPA(21:0/0:0); NAD; NADH; PA(21:0/a-13:0); Phosphate; TG(21:0/a-13:0/i-24:0); Water

Reactions and transport
1. NADH + Dihydroxyacetone phosphate + Hydrogen Ion => NAD + Glycerol 3-phosphate; enzyme: Glycerol-3-phosphate dehydrogenase [NAD(+)], cytoplasmic (GPD1)
2. Heneicosanoyl-CoA + Glycerol 3-phosphate => Coenzyme A + LPA(21:0/0:0); enzyme: Dihydroxyacetone phosphate acyltransferase (GNPAT)
3. Transport: LPA(21:0/0:0) [Mitochondrial Outer Membrane] => LPA(21:0/0:0) [Endoplasmic Reticulum Membrane]
4. Anteisotridecanoyl-CoA + LPA(21:0/0:0) => Coenzyme A + PA(21:0/a-13:0); enzyme: 1-acyl-sn-glycerol-3-phosphate acyltransferase alpha (AGPAT1)
5. Water + PA(21:0/a-13:0) => DG(21:0/a-13:0/0:0) + Phosphate; enzyme: Lipin 1 (LPIN1)
6. DG(21:0/a-13:0/0:0) + Isotetracosanoyl-CoA => Coenzyme A + TG(21:0/a-13:0/i-24:0); enzyme: Diacylglycerol O-acyltransferase 1 (DGAT1)

Linked pathways
Glycolysis via Dihydroxyacetone phosphate